AGORA2 Enterococcus faecium E1575: genome-scale metabolic model of Enterococcus faecium E1575 (version 2.01)
AGORA2 reconstructs the metabolism of human-associated microbes: drafts from KBase/ModelSEED refined with the DEMETER pipeline (Heinken et al. 2023, PMID 36658342).

The model has 1072 reactions, 955 metabolites and 731 genes. Metabolites by compartment: cytosol 806, extracellular space 149.

Subsystems (reactions, genes):
- Exchange/demand reaction: 162, 115
- Transport, extracellular: 154, 168
- Glycerophospholipid metabolism: 112, 19
- Fatty acid synthesis: 101, 6
- Cell wall biosynthesis: 57, 26
- Nucleotide interconversion: 57, 31
- Glycolysis/gluconeogenesis: 29, 39
- Pentose phosphate pathway: 26, 25
- Pyrimidine synthesis: 22, 16
- Ubiquinone and other terpenoid-quinone biosynthesis: 19, 2
- Pyruvate metabolism: 18, 20
- Peptide metabolism: 18, 3
- Folate metabolism: 15, 14
- Arginine and proline metabolism: 12, 13
- Methionine and cysteine metabolism: 12, 17
- Terpenoid backbone biosynthesis: 12, 5
- Fructose and mannose metabolism: 12, 11
- Galactose metabolism: 11, 15
- Pentose and glucuronate interconversions: 11, 12
- Aminosugar metabolism: 11, 10
- Purine synthesis: 11, 12
- Phenylalanine metabolism: 11, 13
- NAD metabolism: 10, 8
- CoA synthesis: 9, 10
- Starch and sucrose metabolism: 9, 13
- Glycine, serine, alanine, and threonine metabolism: 8, 8
- Lysine metabolism: 7, 6
- Purine catabolism: 7, 6
- Valine, leucine, and isoleucine metabolism: 7, 4
- Plant polysaccharide degradation: 7, 4
- Pyrimidine catabolism: 7, 6
- Vitamin B12 metabolism: 6, 0
- Alanine and aspartate metabolism: 6, 8
- Tyrosine metabolism: 5, 7
- Glutamate metabolism: 5, 5
- Squalene and cholesterol synthesis: 5, 5
- Citric acid cycle: 5, 5
- Thiamine metabolism: 5, 6
- Propanoate metabolism: 4, 4
- Nucleotide salvage pathway: 4, 4
- Glutathione metabolism: 4, 5
- Drug metabolism: 4, 3
- Cholesterol metabolism: 4, 4
- Vitamin B6 metabolism: 4, 5
- Vitamin B2 metabolism: 4, 6
- Bile acid metabolism: 4, 2
- Reactions with no subsystem: 3, 5
- Glyoxylate and dicarboxylate metabolism: 3, 2
- Inositol phosphate metabolism: 3, 1
- Benzoate degradation: 2, 2
- Butanoate metabolism: 2, 1
- Fatty acid oxidation: 2, 3
- Nucleotide sugar metabolism: 2, 3
- Urea cycle: 2, 1
- ROS detoxification: 2, 2
- Phosphonate and phosphinate metabolism: 1, 1
- Ascorbate and aldarate metabolism: 1, 1
- Biotin metabolism: 1, 3
- Heme synthesis: 1, 1
- Heparan sulfate degradation: 1, 2
- tRNA Charging: 1, 1
- Tetrahydrobiopterin metabolism: 1, 2
- Miscellaneous: 1, 0
- Histidine metabolism: 1, 1
- Selenoamino acid metabolism: 1, 1
- Biosynthesis of siderophore group nonribosomal peptides: 1, 2
- Aminophosphonate metabolism: 1, 2
- Oxidative phosphorylation: 1, 1
- Lipoate metabolism: 1, 1
- Lipopolysaccharide biosynthesis: 1, 1
- Others: 1, 1
- Sulfur metabolism: 1, 2
- Unassigned: 1, 3